bin39_SPAdes_re-assembly_contigs.fa_assembly.RAST.mdl (vicru93/Community-scale-metabolic-modelling-in-AD): Peptidoglycan biosynthesis
Organism: an organism or community that the file does not name
6 reactions and 10 genes.
The model file names no subsystems; reactions are grouped by the subsystem or pathway that their identifiers have in BiGG, VMH, KEGG or MetaCyc, so a group may be only a fragment of its pathway.

1. UDP-N-acetylmuramoyl-L-alanyl-D-glutamyl-L-lysine:alanyl-D-alanine, EC 6.3.2.10
   ATP + Ala-Ala + UDP-N-acetylmuramoyl-L-alanyl-gamma-D-glutamyl-L-lysine => ADP + Phosphate + H+ + UDPMurAc(oyl-L-Ala-D-gamma-Glu-L-Lys-D-Ala-D-Ala)  (cytosol)
   Genes: bin39_SPAdes_re-assembly_contigs.fa_assembly.RAST.CDS.481 and bin39_SPAdes_re-assembly_contigs.fa_assembly.RAST.CDS.481_mRNA

2. UDPMurAc(oyl-L-Ala-D-gamma-Glu-L-Lys-D-Ala-D-Ala):undecaprenyl-phosphate phospho-N-acetylmuramoyl-pentapeptide-transferase, EC 2.7.8.13
   Undecaprenylphosphate + UDPMurAc(oyl-L-Ala-D-gamma-Glu-L-Lys-D-Ala-D-Ala) <=> UMP + MurAc(oyl-L-Ala-D-gamma-Glu-L-Lys-D-Ala-D-Ala)-diphospho- undecaprenol  (cytosol)
   Genes: bin39_SPAdes_re-assembly_contigs.fa_assembly.RAST.CDS.1287_mRNA and bin39_SPAdes_re-assembly_contigs.fa_assembly.RAST.CDS.1287

3. UDP-N-acetylmuramoyl-L-alanyl-gamma-D-glutamyl-meso-2,6-diaminopimeloyl-D-alanyl-D-alanine:undecaprenyl-phosphate phospho-N-acetylmuramoyl-pentapeptide-transferase, EC 2.7.8.13
   Undecaprenylphosphate + UDP-N-acetylmuramoyl-L-alanyl-D-glutamyl-6-carboxy-L-lysyl-D-alanyl- D-alanine <=> UMP + Undecaprenyl-diphospho-N-acetylmuramoyl-L-alanyl-D-glutamyl-meso-2-6-diaminopimeloyl-D-alanyl-D-alanine  (cytosol)
   Genes: bin39_SPAdes_re-assembly_contigs.fa_assembly.RAST.CDS.1287_mRNA and bin39_SPAdes_re-assembly_contigs.fa_assembly.RAST.CDS.1287

4. UDP-N-acetyl-D-glucosamine:undecaprenyl-diphospho-N-acetylmuramoyl-L-alanyl-gamma-D-glutamyl-meso-2,6-diaminopimeloyl-D-alanyl-D-alanine 4-beta-N-acetylglucosaminlytransferase, EC 2.4.1.227
   UDP-N-acetylglucosamine + Undecaprenyl-diphospho-N-acetylmuramoyl-L-alanyl-D-glutamyl-meso-2-6-diaminopimeloyl-D-alanyl-D-alanine <=> UDP + Undecaprenyl-diphospho-N-acetylmuramoyl--N-acetylglucosamine-L-ala-D-glu-meso-2-6-diaminopimeloyl-D-ala-D-ala  (cytosol)
   Genes: bin39_SPAdes_re-assembly_contigs.fa_assembly.RAST.CDS.785 and bin39_SPAdes_re-assembly_contigs.fa_assembly.RAST.CDS.785_mRNA

5. UDP-N-acetyl-D-glucosamine:N-acetyl-alpha-D-muramyl(oyl-L-Ala-gamma-D-Glu-L-Lys-D-Ala-D-Ala)-diphosphoundecaprenol 4-beta-N-acetylglucosaminlytransferase, EC 2.4.1.227
   UDP-N-acetylglucosamine + MurAc(oyl-L-Ala-D-gamma-Glu-L-Lys-D-Ala-D-Ala)-diphospho- undecaprenol <=> UDP + Undecaprenyl-diphospho-N-acetylmuramoyl-(N-acetylglucosamine)-L-alanyl-gamma-D-glutamyl-L-lysyl-D-alanyl-D-alanine  (cytosol)
   Genes: bin39_SPAdes_re-assembly_contigs.fa_assembly.RAST.CDS.785 and bin39_SPAdes_re-assembly_contigs.fa_assembly.RAST.CDS.785_mRNA

6. Undecaprenyl-diphosphate phosphohydrolase, EC 3.6.1.27
   H2O + Bactoprenyl diphosphate => Phosphate + 2 H+ + Undecaprenylphosphate  (cytosol)
   Genes: bin39_SPAdes_re-assembly_contigs.fa_assembly.RAST.CDS.1049_mRNA and bin39_SPAdes_re-assembly_contigs.fa_assembly.RAST.CDS.1049 and bin39_SPAdes_re-assembly_contigs.fa_assembly.RAST.CDS.1764 and bin39_SPAdes_re-assembly_contigs.fa_assembly.RAST.CDS.1764_mRNA

Genes: bin39_SPAdes_re-assembly_contigs.fa_assembly.RAST.CDS.785, bin39_SPAdes_re-assembly_contigs.fa_assembly.RAST.CDS.785_mRNA, bin39_SPAdes_re-assembly_contigs.fa_assembly.RAST.CDS.1287_mRNA, bin39_SPAdes_re-assembly_contigs.fa_assembly.RAST.CDS.1287, bin39_SPAdes_re-assembly_contigs.fa_assembly.RAST.CDS.481, bin39_SPAdes_re-assembly_contigs.fa_assembly.RAST.CDS.481_mRNA, bin39_SPAdes_re-assembly_contigs.fa_assembly.RAST.CDS.1049_mRNA, bin39_SPAdes_re-assembly_contigs.fa_assembly.RAST.CDS.1049, bin39_SPAdes_re-assembly_contigs.fa_assembly.RAST.CDS.1764, bin39_SPAdes_re-assembly_contigs.fa_assembly.RAST.CDS.1764_mRNA